Pathway: Ascorbate and aldarate metabolism - Xylella fastidiosa subsp. sandyi Ann-1
KEGG pathway xfs00053
Organism: Xylella fastidiosa subsp. sandyi Ann-1 (Prokaryotes > Bacteria > other Gammaproteobacteria > Xylella)
Projected from a reference pathway through KEGG orthologs, so not all of it need apply to this organism.
Class: Metabolism > Carbohydrate metabolism

## UDP-GlcA/GalA biosynthesis, UDP-Glc => UDP-GlcA => UDP-GalA (module M00999, complete in this genome)
(1) UDP-glucose => UDP-glucuronate. UDP-glucose + H2O + 2 NAD+ <=> UDP-glucuronate + 2 NADH + 2 H+ (R00286, EC 1.1.1.22). Catalysed by UDPglucose 6-dehydrogenase: D934_06805.
(2) UDP-glucuronate <=> UDP-D-galacturonate (R01385, EC 5.1.3.6). Catalysed by UDP-glucuronate 4-epimerase: D934_06125.

## Further reactions
- L-Gulonate <=> L-Gulono-1,4-lactone. L-Gulono-1,4-lactone + H2O <=> L-Gulonate (R02933, EC 3.1.1.17). Catalysed by gluconolactonase: D934_03965.
- Ascorbate => Dehydroascorbate. Oxygen + 2 Ascorbate <=> 2 Dehydroascorbate + 2 H2O (R00068, EC 1.10.3.3). Catalysed by L-ascorbate oxidase: D934_00395.

## Modules complete in this genome
- UDP-GlcA/GalA biosynthesis, UDP-Glc => UDP-GlcA => UDP-GalA (M00999)
